Tryptophan synthesis in Haemophilus influenzae Rd KW20
Subsystem of Haemophilus_influenzae_Rd_KW20_SEED_model (yw595/SEED), a genome-scale metabolic model of Haemophilus influenzae Rd KW20. It holds 9 reactions and 7 genes.

reaction | equation | compartment | EC | gene rule | PMID
Chorismate pyruvate-lyase (amino-accepting) | L-Glutamine + Chorismate => Pyruvate + L-Glutamate + H+ + Anthranilate | cytosol | 4.1.3.27 | peg.1323 and peg.1324 | -
N-(5-Phospho-D-ribosyl)anthranilate:pyrophosphate | Anthranilate + PRPP => PPi + N-5-phosphoribosyl-anthranilate | cytosol | 2.4.2.18 | peg.1326 | -
N-(5-Phospho-beta-D-ribosyl)anthranilate ketol-isomerase | N-5-phosphoribosyl-anthranilate <=> 1-(2-carboxyphenylamino)-1-deoxyribulose 5-phosphate | cytosol | 5.3.1.24 | peg.1327 | -
1-(2-Carboxyphenylamino)-1-deoxy-D-ribulose-5-phosphate | H+ + 1-(2-carboxyphenylamino)-1-deoxyribulose 5-phosphate => H2O + CO2 + Indoleglycerol phosphate | cytosol | 4.1.1.48 | peg.1327 | -
L-Serine hydro-lyase (adding indoleglycerol-phosphate) | L-Serine + Indoleglycerol phosphate <=> H2O + L-Tryptophan + Glyceraldehyde3-phosphate | cytosol | 4.2.1.20 | peg.1363 and peg.1364 | -
L-Serine hydro-lyase (adding indoleglycerol-phosphate) | L-Serine + indol <=> H2O + L-Tryptophan | cytosol | 4.2.1.122, 4.2.1.20 | peg.1363 and peg.1364 | -
(1S,2R)-1-C-(indol-3-yl)glycerol 3-phosphate | Indoleglycerol phosphate <=> Glyceraldehyde3-phosphate + indol | cytosol | 4.2.1.20 | peg.1363 and peg.1364 | -
N-(5'-Phospho-D-ribosylformimino)-5-amino-1- | phosphoribosylformiminoaicar-phosphate <=> phosphoribulosylformimino-AICAR-phosphate | cytosol | 5.3.1.16 | peg.447 | -
Chorismate pyruvate-lyase (amino-accepting) | NH3 + Chorismate => H2O + Pyruvate + H+ + Anthranilate | cytosol | 4.1.3.27 | peg.1323 and peg.1324 | -

Genes: peg.1327, peg.1363, peg.1364, peg.1323, peg.1324, peg.447, peg.1326